Chloroalkane and chloroalkene degradation in Lactococcus lactis subsp. cremoris A76
Subsystem of Path2Models BMID000000142711, a genome-scale metabolic model of Lactococcus lactis subsp. cremoris A76. It holds 2 reactions and 2 genes.
The model assigns no subsystems; reactions are grouped by the KEGG pathway of their KEGG reaction, so a group may be only a fragment of its pathway. Arrows are two-way because the pipeline did not curate directions.

reaction | equation | compartment | EC | gene rule | PMID
trans-3-Chloro-2-propene-1-ol:NAD+ oxidoreductase | H(+) + NADH(2-) + trans-3-Chloroallyl aldehyde <-> 3-chloroprop-2-en-1-ol + NAD(+) | intracellular | 1.1.1.1 | llh_12485 or llh_3100 | -
cis-3-chloro-2-propene-1-ol:NAD+ oxidoreductase | H(+) + NADH(2-) + cis-3-Chloroallyl aldehyde <-> cis-3-chloroprop-2-en-1-ol + NAD(+) | intracellular | 1.1.1.1 | llh_12485 or llh_3100 | -